Alcanivorax-pacificus (paromita98/RECONSTRUCTION-OF-GENOME-SCALE-METABOLIC-MODEL): 2,4,5-trichlorophenoxyacetate degradation
Organism: Isoalcanivorax pacificus
4 reactions and 1 gene.

1. 3-oxoadipate:NAD+ oxidoreductase (rxn02141_c0), EC 1.3.1.32
   H+ + NADH + Maleylacetate -> NAD + 3-Oxoadipate  (cytosol)

2. 3-oxoadipate:NADP+ oxidoreductase (rxn02142_c0), EC 1.3.1.32
   H+ + NADPH + Maleylacetate -> NADP + 3-Oxoadipate  (cytosol)

3. 1,2,4-trihydroxybenzene:NAD oxidoreductase (rxn03699_c0), EC 1.6.5.7
   2 H+ + NADH + Hydroxybenzoquinone -> NAD + Hydroxyquinol  (cytosol)
   Genes: NZ_CP004387_1_3885515_3886108

4. maleylacetate reductase (rxn16086_c0), EC 1.3.1.32
   H+ + NADH + 5-Methylmaleylacetate -> NAD + 2-Methyl-3-oxoadipate  (cytosol)